# Cardiolipin Biosynthesis CL(i-12:0/i-18:0/a-17:0/i-16:0)[rac] (SMP0461940, PW480726)

Organism: Homo sapiens
Category: Metabolite Pathway / Metabolic

## Summary
Cardiolipin (CL) is an important component of the inner mitochondrial membrane where it constitutes about 20% of the total lipid composition. It is essential for the optimal function of numerous enzymes that are involved in mitochondrial energy metabolism (Wikipedia). Cardiolipin biosynthesis occurs mainly in the mitochondria, but there also exists an alternative synthesis route for CDP-diacylglycerol that takes place in the endoplasmic reticulum. This second route may supplement this pathway. All membrane-localized enzymes are coloured dark green in the image. First, dihydroxyacetone phosphate (or glycerone phosphate) from glycolysis is used by the cytosolic enzyme glycerol-3-phosphate dehydrogenase [NAD(+)] to synthesize sn-glycerol 3-phosphate. Second, the mitochondrial outer membrane enzyme glycerol-3-phosphate acyltransferase esterifies an acyl-group to the sn-1 position of sn-glycerol 3-phosphate to form 1-acyl-sn-glycerol 3-phosphate (lysophosphatidic acid or LPA). Third, the enzyme 1-acyl-sn-glycerol-3-phosphate acyltransferase converts LPA into phosphatidic acid (PA or 1,2-diacyl-sn-glycerol 3-phosphate) by esterifying an acyl-group to the sn-2 position of the glycerol backbone. PA is then transferred to the inner mitochondrial membrane to continue cardiolipin synthesis. Fourth, magnesium-dependent phosphatidate cytidylyltransferase catalyzes the conversion of PA into CDP-diacylglycerol. Fifth, CDP-diacylglycerol--glycerol-3-phosphate 3-phosphatidyltransferase synthesizes phosphatidylglycerophosphate (PGP). Sixth, phosphatidylglycerophosphatase and protein-tyrosine phosphatase dephosphorylates PGP to form phosphatidylglycerol (PG). Last, cardiolipin synthase catalyzes the synthesis of cardiolipin by transferring a phosphatidyl group from a second CDP-diacylglycerol to PG. It requires a divalent metal cation cofactor.

## Reactions among these elements
1. Dihydroxyacetone phosphate + NADH => Glycerol 3-phosphate + NAD; catalysed by Glycerol-3-phosphate dehydrogenase [NAD(+)], cytoplasmic (GPD1)
2. Isododecanoyl-CoA + Glycerol 3-phosphate => Coenzyme A + LysoPA(i-12:0/0:0); catalysed by Glycerol-3-phosphate acyltransferase (GPAM)
3. LysoPA(i-12:0/0:0) + Isooctadecanoyl-CoA => PA(i-12:0/i-18:0) + Coenzyme A; catalysed by 1-Acyl-sn-glycerol-3-phosphate acyltransferase epsilon (AGPAT5)
4. Cytidine triphosphate + PA(i-12:0/i-18:0) => Pyrophosphate + CDP-DG(i-12:0/i-18:0); catalysed by Phosphatidate cytidylyltransferase 2 (CDS2)
5. CDP-DG(i-12:0/i-18:0) + Glycerol 3-phosphate => PGP(i-12:0/i-18:0) + Cytidine monophosphate; catalysed by CDP-diacylglycerol--glycerol-3-phosphate 3-phosphatidyltransferase, mitochondrial (PGS1)

## Proteins
Glycerol-3-phosphate dehydrogenase [NAD(+)], cytoplasmic (GPD1, P21695); 1-Acyl-sn-glycerol-3-phosphate acyltransferase epsilon (AGPAT5, Q9NUQ2); Phosphatidate cytidylyltransferase 2 (CDS2, O95674); CDP-diacylglycerol--glycerol-3-phosphate 3-phosphatidyltransferase, mitochondrial (PGS1, Q32NB8); Phosphatidylglycerophosphatase and protein-tyrosine phosphatase 1 (PTPMT1, Q8WUK0); Cardiolipin synthase (CRLS1, Q9UJA2); Glycerol-3-phosphate acyltransferase

## Genes in the diagram
GPAM

## Metabolites
CDP-DG(a-17:0/i-16:0); CDP-DG(i-12:0/i-18:0); Coenzyme A; Cytidine monophosphate; Cytidine triphosphate; Dihydroxyacetone phosphate; Glycerol 3-phosphate; Hydrogen Ion; Isododecanoyl-CoA; Isooctadecanoyl-CoA; LysoPA(i-12:0/0:0); NAD; NADH; PA(i-12:0/i-18:0); PG(16:0/16:0); PGP(i-12:0/i-18:0); Phosphate; Pyrophosphate; Water

## References
PMID 16678169, PMID 21173190, PMID 22409430, PMID 16460752, PMID 24549054, PMID 7772607, PMID 14702039, PMID 17974005